P1_A10 (Mvgnu/glyclact): Transport (part 1 of 2)
Organism: an organism or community that the file does not name
170 reactions and 172 genes.
The model file names no subsystems; reactions are grouped by the subsystem or pathway that their identifiers have in BiGG, VMH, KEGG or MetaCyc, so a group may be only a fragment of its pathway.

1. 2  hydroxymethyl phenol transport inout via proton symport (2HXMPt6)
   2 Hydroxymethyl phenol [extracellular space] + H+ [extracellular space] <-> 2 Hydroxymethyl phenol [cytosol] + H+ [cytosol]

2. 2 Phosphoglycolate transport inout via proton symport (2PGLYCt6)
   2-Phosphoglycolate [extracellular space] + H+ [extracellular space] <-> 2-Phosphoglycolate [cytosol] + H+ [cytosol]

3. 4-hydroxy-L-threonine transport (4HTHRtex)
   4-Hydroxy-L-threonine [extracellular space] <-> 4-Hydroxy-L-threonine [periplasm]
   Genes: BGGIACJH_00342 or BGGIACJH_01250 or BGGIACJH_03246

4. Acetoacetate transport (transport mechanism unknown - evidence from biolog data) (ACAC_Et)
   Acetoacetate [extracellular space] <-> Acetoacetate [cytosol]

5. N-Acetyl-D-glucosamine transport via PEP:Pyr PTS (ACGApts)
   N-Acetyl-D-glucosamine [extracellular space] + Phosphoenolpyruvate [cytosol] -> N-Acetyl-D-glucosamine 6-phosphate [cytosol] + Pyruvate [cytosol]
   Genes: BGGIACJH_03485 or (BGGIACJH_02626 and BGGIACJH_03485)

6. Galactose transport via PTS (GALpts)
   D-Galactose [extracellular space] + Phosphoenolpyruvate [cytosol] <-> D-Galactose 6-phosphate [cytosol] + Pyruvate [cytosol]
   Genes: BGGIACJH_02236 and BGGIACJH_03485

7. Lactose transport via PEP:Pyr PTS (LACpts)
   Lactose [extracellular space] + Phosphoenolpyruvate [cytosol] <-> Lactose-6-phosphate [cytosol] + Pyruvate [cytosol]
   Genes: BGGIACJH_02236

8. Adenosine transport in via proton symport (ADNt2)
   Adenosine [extracellular space] + H+ [extracellular space] -> Adenosine [cytosol] + H+ [cytosol]
   Genes: BGGIACJH_02856

9. Dipeptide transport via ABC system ala-gln (ALAGLNtr)
   Ala-Gln [extracellular space] + ATP [cytosol] + H2O [cytosol] -> ADP [cytosol] + Ala-Gln [cytosol] + H+ [cytosol] + Phosphate [cytosol]
   Genes: BGGIACJH_03383

10. Dipeptide transport via ABC system ala-gly (ALAGLYtr)
   L-alanylglycine [extracellular space] + ATP [cytosol] + H2O [cytosol] -> ADP [cytosol] + L-alanylglycine [cytosol] + H+ [cytosol] + Phosphate [cytosol]
   Genes: BGGIACJH_03383

11. Dipeptide transport via ABC system ala-his (ALAHIStr)
   Ala-His [extracellular space] + ATP [cytosol] + H2O [cytosol] -> ADP [cytosol] + Ala-His [cytosol] + H+ [cytosol] + Phosphate [cytosol]
   Genes: BGGIACJH_03383

12. Dipeptide transport via ABC system ala-leu (ALALEUt)
   Ala-Leu [extracellular space] + ATP [cytosol] + H2O [cytosol] -> ADP [cytosol] + Ala-Leu [cytosol] + H+ [cytosol] + Phosphate [cytosol]
   Genes: BGGIACJH_03383

13. Dipeptide transport via ABC system ala-thr (ALATHRtr)
   Ala-L-Thr-L [extracellular space] + ATP [cytosol] + H2O [cytosol] -> ADP [cytosol] + Ala-L-Thr-L [cytosol] + H+ [cytosol] + Phosphate [cytosol]
   Genes: BGGIACJH_03383

14. L-alanine transport via ABC system (ALAabc)
   L-Alanine [extracellular space] + ATP [cytosol] + H2O [cytosol] -> ADP [cytosol] + L-Alanine [cytosol] + H+ [cytosol] + Phosphate [cytosol]
   Genes: BGGIACJH_01843 or BGGIACJH_04057 or BGGIACJH_04058 or (BGGIACJH_02414 and BGGIACJH_02416 and BGGIACJH_02417)

15. ARBT6Pt
   Arbutin 6-phosphate [extracellular space] <-> Arbutin 6-phosphate [cytosol]

16. Arbutin transport via PEPPyr PTS (ARBTpts)
   Arbutin [extracellular space] + Phosphoenolpyruvate [cytosol] -> Arbutin 6-phosphate [cytosol] + Pyruvate [cytosol]
   Genes: BGGIACJH_03485 or (BGGIACJH_02626 and BGGIACJH_03485 and BGGIACJH_03957)

17. L-arabinose transport via proton symport (ARBt2r)
   L-Arabinose [extracellular space] + H+ [extracellular space] -> L-Arabinose [cytosol] + H+ [cytosol]
   Genes: BGGIACJH_03552 or BGGIACJH_04866

18. L-ascorbate transport via PEP:Pyr PTS (ASCBpts)
   L-Ascorbate [extracellular space] + Phosphoenolpyruvate [cytosol] -> L-ascorbate-6-phosphate [cytosol] + Pyruvate [cytosol]
   Genes: BGGIACJH_00919 and BGGIACJH_00920 and BGGIACJH_03485

19. L-aspartate transport via ABC system (ASPabc), EC 3.6.3.21
   L-Aspartate [extracellular space] + ATP [cytosol] + H2O [cytosol] -> ADP [cytosol] + L-Aspartate [cytosol] + H+ [cytosol] + Phosphate [cytosol]
   Genes: BGGIACJH_01843 or BGGIACJH_04057 or BGGIACJH_04058 or BGGIACJH_04964 or (BGGIACJH_04057 and BGGIACJH_04058)

20. Butanesulfonate transport via ABC system (BUTSabc)
   ATP [cytosol] + Butanesulfonate [extracellular space] + H2O [cytosol] -> ADP [cytosol] + Butanesulfonate [cytosol] + H+ [cytosol] + Phosphate [cytosol]
   Genes: BGGIACJH_03241 and BGGIACJH_03242 and BGGIACJH_03243

21. Benzaldehyde transport (BZALt)
   Benzaldehyde [cytosol] <-> Benzaldehyde [extracellular space]

22. Calcium efflux  via ABC system (CA2abc1), EC 3.6.3.8
   ATP [cytosol] + Calcium [cytosol] + H2O [cytosol] -> ADP [cytosol] + Calcium [extracellular space] + H+ [cytosol] + Phosphate [cytosol]
   Genes: BGGIACJH_02360

23. Cadmium transport out via ABC system (CD2abc1), EC 3.6.3.3, 3.6.3.46
   ATP [cytosol] + Cadmium [cytosol] + H2O [cytosol] -> ADP [cytosol] + Cadmium [extracellular space] + H+ [cytosol] + Phosphate [cytosol]
   Genes: BGGIACJH_01204

24. Choline sulfate transport in via ABC system (CHOLSabc_1)
   ATP [cytosol] + Choline sulfate [extracellular space] + H2O [cytosol] -> ADP [cytosol] + Choline sulfate [cytosol] + H+ [cytosol] + Phosphate [cytosol]
   Genes: BGGIACJH_01413

25. Cobalt transport via ABC system (COabc)
   ATP [cytosol] + Co2+ [extracellular space] + H2O [cytosol] -> ADP [cytosol] + Co2+ [cytosol] + H+ [cytosol] + Phosphate [cytosol]
   Genes: BGGIACJH_03105

26. L-carnitine transport via ABC system (CRNabc)
   ATP [cytosol] + L-Carnitine [extracellular space] + H2O [cytosol] -> ADP [cytosol] + L-Carnitine [cytosol] + H+ [cytosol] + Phosphate [cytosol]
   Genes: BGGIACJH_01413 or (BGGIACJH_01410 and BGGIACJH_01411 and BGGIACJH_01413)

27. Chromate transport out via proton antiport (CRO4t3)
   Chromate [cytosol] + H+ [extracellular space] -> Chromate [extracellular space] + H+ [cytosol]

28. Cytosine transport in via proton symport (CSNt2)
   Cytosine [extracellular space] + H+ [extracellular space] -> Cytosine [cytosol] + H+ [cytosol]
   Genes: BGGIACJH_00392 or BGGIACJH_02789 or BGGIACJH_02856

29. Crotonobetaine transport in via ABC system (CTBTabc)
   ATP [cytosol] + Crotonobetaine [extracellular space] + H2O [cytosol] -> ADP [cytosol] + Crotonobetaine [cytosol] + H+ [cytosol] + Phosphate [cytosol]
   Genes: BGGIACJH_01413 or BGGIACJH_04458

30. L-cysteine transport via ABC system (CYSabc), EC 3.6.3.21
   ATP [cytosol] + L-Cysteine [extracellular space] + H2O [cytosol] -> ADP [cytosol] + L-Cysteine [cytosol] + H+ [cytosol] + Phosphate [cytosol]
   Genes: BGGIACJH_01843 or BGGIACJH_04057 or BGGIACJH_04058 or (BGGIACJH_00743 and BGGIACJH_01844 and BGGIACJH_02865)

31. Major Facilitator(MFS) TCDB:2.A.1.14.6 (Clt)
   Chloride [extracellular space] <-> Chloride [cytosol]
   Genes: BGGIACJH_02158 or BGGIACJH_05200

32. Copper export via ATPase (Cut1), EC 3.6.3.4
   ATP [cytosol] + Copper [cytosol] + H2O [cytosol] -> ADP [cytosol] + Copper [extracellular space] + H+ [cytosol] + Phosphate [cytosol]
   Genes: BGGIACJH_01204

33. Dodecanoate transport via proton symport (DDCAt2pp)
   Dodecanoate (n-C12:0) [periplasm] + H+ [periplasm] -> Dodecanoate (n-C12:0) [cytosol] + H+ [cytosol]
   Genes: BGGIACJH_00873

34. Dipeptide transport via ABC system  ala asp (DIPEPabc1)
   Ala L asp L [extracellular space] + ATP [cytosol] + H2O [cytosol] -> ADP [cytosol] + Ala L asp L [cytosol] + H+ [cytosol] + Phosphate [cytosol]
   Genes: BGGIACJH_03383 or (BGGIACJH_04102 and BGGIACJH_04103)

35. Dipeptide transport via ABC system  gly glu (DIPEPabc10)
   ATP [cytosol] + Gly glu L [extracellular space] + H2O [cytosol] -> ADP [cytosol] + Gly glu L [cytosol] + H+ [cytosol] + Phosphate [cytosol]
   Genes: BGGIACJH_03383 or (BGGIACJH_04102 and BGGIACJH_04103)

36. Dipeptide transport via ABC system  met ala (DIPEPabc12)
   ATP [cytosol] + H2O [cytosol] + Met L ala L C8H16N2O3S [extracellular space] -> ADP [cytosol] + H+ [cytosol] + Met L ala L C8H16N2O3S [cytosol] + Phosphate [cytosol]
   Genes: BGGIACJH_03383 or (BGGIACJH_04102 and BGGIACJH_04103)

37. Dipeptide transport via ABC system  gly asp (DIPEPabc13)
   ATP [cytosol] + Gly asp L [extracellular space] + H2O [cytosol] -> ADP [cytosol] + Gly asp L [cytosol] + H+ [cytosol] + Phosphate [cytosol]
   Genes: BGGIACJH_03383 or (BGGIACJH_04102 and BGGIACJH_04103)

38. Dipeptide transport via ABC system  gly pro L (DIPEPabc14)
   ATP [cytosol] + Gly pro L C7H12N2O3 [extracellular space] + H2O [cytosol] -> ADP [cytosol] + Gly pro L C7H12N2O3 [cytosol] + H+ [cytosol] + Phosphate [cytosol]
   Genes: BGGIACJH_03383 or (BGGIACJH_04102 and BGGIACJH_04103)

39. Dipeptide transport via ABC system  cgly (DIPEPabc15)
   ATP [cytosol] + Cys Gly [extracellular space] + H2O [cytosol] -> ADP [cytosol] + Cys Gly [cytosol] + H+ [cytosol] + Phosphate [cytosol]
   Genes: BGGIACJH_03383 or (BGGIACJH_04102 and BGGIACJH_04103)

40. Dipeptide transport via ABC system  ala glu (DIPEPabc3)
   Ala L glu L [extracellular space] + ATP [cytosol] + H2O [cytosol] -> ADP [cytosol] + Ala L glu L [cytosol] + H+ [cytosol] + Phosphate [cytosol]
   Genes: BGGIACJH_03383 or (BGGIACJH_04102 and BGGIACJH_04103)

41. Dipeptide transport via ABC system  gly asn (DIPEPabc8)
   ATP [cytosol] + Gly asn L [extracellular space] + H2O [cytosol] -> ADP [cytosol] + Gly asn L [cytosol] + H+ [cytosol] + Phosphate [cytosol]
   Genes: BGGIACJH_03383 or (BGGIACJH_04102 and BGGIACJH_04103)

42. 1-deoxy-d-xyluose transport (DXYLUDtex)
   1-deoxy-D-xylulose [extracellular space] <-> 1-deoxy-D-xylulose [periplasm]
   Genes: BGGIACJH_00342 or BGGIACJH_01250 or BGGIACJH_03246

43. Ethanesulfonate transport via ABC system (ETHSabc)
   ATP [cytosol] + Ethanesulfonate [extracellular space] + H2O [cytosol] -> ADP [cytosol] + Ethanesulfonate [cytosol] + H+ [cytosol] + Phosphate [cytosol]
   Genes: BGGIACJH_03241 and BGGIACJH_03242 and BGGIACJH_03243

44. Iron (II) transport via ABC system (FE2abc)
   ATP [cytosol] + Fe2+ [extracellular space] + H2O [cytosol] -> ADP [cytosol] + Fe2+ [cytosol] + H+ [cytosol] + Phosphate [cytosol]
   Genes: BGGIACJH_04053 or BGGIACJH_04698 or (BGGIACJH_01922 and BGGIACJH_03892)

45. Iron transport from ferric-dicitrate via ABC system (FE3DCITabc)
   ATP [cytosol] + Fe(III)dicitrate [extracellular space] + H2O [cytosol] -> ADP [cytosol] + 2 Citrate [cytosol] + Iron (Fe3+) [cytosol] + H+ [cytosol] + Phosphate [cytosol]
   Genes: BGGIACJH_04053

46. Citrate transport via acetate antiport (CITACt)
   Acetate [extracellular space] + Citrate [cytosol] -> Acetate [cytosol] + Citrate [extracellular space]
   Genes: BGGIACJH_03037

47. Ferric iron uptake, plasma membrane (FE3t)
   Iron (Fe3+) [extracellular space] <-> Iron (Fe3+) [cytosol]
   Genes: BGGIACJH_00705 or (BGGIACJH_00705 and BGGIACJH_00706)

48. Iron (III) transport via ABC system (FE3abc), EC 3.6.3.30
   ATP [cytosol] + Iron (Fe3+) [extracellular space] + H2O [cytosol] -> ADP [cytosol] + Iron (Fe3+) [cytosol] + H+ [cytosol] + Phosphate [cytosol]
   Genes: BGGIACJH_00127 or BGGIACJH_04385

49. D-fructose transport via PEP:Pyr PTS (FRUpts)
   D-Fructose [extracellular space] + Phosphoenolpyruvate [cytosol] -> D-Fructose 1-phosphate [cytosol] + Pyruvate [cytosol]
   Genes: BGGIACJH_00622 or BGGIACJH_03063 or BGGIACJH_03065 or BGGIACJH_03485 or (BGGIACJH_02628 and BGGIACJH_03485) or (BGGIACJH_03063 and BGGIACJH_03485) or (BGGIACJH_00622 and BGGIACJH_02626 and BGGIACJH_03485) or (BGGIACJH_04480 and BGGIACJH_04481 and BGGIACJH_04482) or (BGGIACJH_02626 and BGGIACJH_03485 and BGGIACJH_04441 and BGGIACJH_04444) or (BGGIACJH_03063 and BGGIACJH_03064 and BGGIACJH_03065 and BGGIACJH_03066)

50. Fumarate reversible transport via symport (FUMt2r)
   Fumarate [extracellular space] + H+ [extracellular space] -> Fumarate [cytosol] + H+ [cytosol]
   Genes: BGGIACJH_00503

51. D-galactonate transport via proton symport, reversible (GALCTNt2r)
   D-Galactonate [extracellular space] + H+ [extracellular space] -> D-Galactonate [cytosol] + H+ [cytosol]
   Genes: BGGIACJH_05061

52. Galactitol transport via PEP:Pyr PTS (GALTpts)
   Galactitol [extracellular space] + Phosphoenolpyruvate [cytosol] -> Galactitol 1-phosphate [cytosol] + Pyruvate [cytosol]
   Genes: BGGIACJH_03485

53. D-galacturonate transport via proton symport, reversible (GALURt2r)
   D-Galacturonate [extracellular space] + H+ [extracellular space] -> D-Galacturonate [cytosol] + H+ [cytosol]
   Genes: BGGIACJH_04979

54. D galactose transport in via proton symport (GALt2)
   D-Galactose [extracellular space] + H+ [extracellular space] -> D-Galactose [cytosol] + H+ [cytosol]
   Genes: BGGIACJH_01856 or BGGIACJH_04866

55. D-glucosamine transport via PEP:Pyr PTS (GAMpts)
   D-Glucosamine [extracellular space] + Phosphoenolpyruvate [cytosol] -> D-Glucosamine 6-phosphate [cytosol] + Pyruvate [cytosol]
   Genes: BGGIACJH_00338 or BGGIACJH_03485 or (BGGIACJH_02626 and BGGIACJH_03485)

56. Gamma butyrobetaine transport in via ABC system (GBBTNabc)
   ATP [cytosol] + Gamma-butyrobetaine [extracellular space] + H2O [cytosol] -> ADP [cytosol] + Gamma-butyrobetaine [cytosol] + H+ [cytosol] + Phosphate [cytosol]
   Genes: BGGIACJH_01413

57. D gluconate transport via proton symport (GLCNt2ir)
   D Gluconate [extracellular space] + H+ [extracellular space] -> D Gluconate [cytosol] + H+ [cytosol]
   Genes: BGGIACJH_04726

58. D-gluconate transport via proton symport, reversible (GLCNt2r)
   D-Gluconate [extracellular space] + H+ [extracellular space] -> D-Gluconate [cytosol] + H+ [cytosol]
   Genes: BGGIACJH_04726

59. D-glucuronate transport via proton symport, reversible (GLCURt2r)
   D-Glucuronate [extracellular space] + H+ [extracellular space] -> D-Glucuronate [cytosol] + H+ [cytosol]
   Genes: BGGIACJH_04979

60. D-glucose transport via ABC system (GLCabc), EC 3.6.3.17
   ATP [cytosol] + D-Glucose [extracellular space] + H2O [cytosol] -> ADP [cytosol] + D-Glucose [cytosol] + H+ [cytosol] + Phosphate [cytosol]
   Genes: BGGIACJH_01404 or (BGGIACJH_01402 and BGGIACJH_01403 and BGGIACJH_03461) or (BGGIACJH_01403 and BGGIACJH_01404 and BGGIACJH_03548)

61. D-glucose transport via PEP:Pyr PTS (GLCpts)
   D-Glucose [extracellular space] + Phosphoenolpyruvate [cytosol] -> D-Glucose 6-phosphate [cytosol] + Pyruvate [cytosol]
   Genes: BGGIACJH_03485 or (BGGIACJH_02184 and BGGIACJH_03485) or (BGGIACJH_02626 and BGGIACJH_03485) or (BGGIACJH_03063 and BGGIACJH_03485)

62. L-glutamine transport via ABC system (GLNabc), EC 3.6.3.21
   ATP [cytosol] + L-Glutamine [extracellular space] + H2O [cytosol] -> ADP [cytosol] + L-Glutamine [cytosol] + H+ [cytosol] + Phosphate [cytosol]
   Genes: BGGIACJH_01843 or BGGIACJH_04057 or BGGIACJH_04058 or (BGGIACJH_04056 and BGGIACJH_04058) or (BGGIACJH_01843 and BGGIACJH_02863 and BGGIACJH_02865) or (BGGIACJH_00745 and BGGIACJH_03231 and BGGIACJH_03234 and BGGIACJH_04058)

63. L-glutamate transport via ABC system (GLUabc), EC 3.6.3.21
   ATP [cytosol] + L-Glutamate [extracellular space] + H2O [cytosol] -> ADP [cytosol] + L-Glutamate [cytosol] + H+ [cytosol] + Phosphate [cytosol]
   Genes: BGGIACJH_01843 or BGGIACJH_04057 or BGGIACJH_04058 or BGGIACJH_04964 or (BGGIACJH_04057 and BGGIACJH_04058)

64. Na+/glutamate symport (GLUt4)
   L-Glutamate [extracellular space] + Sodium [extracellular space] -> L-Glutamate [cytosol] + Sodium [cytosol]
   Genes: BGGIACJH_00462 or BGGIACJH_01110

65. Glycerol 3 phosphate transport in via proton symport (GLY3Pt2)
   Glycerol 3-phosphate [extracellular space] + H+ [extracellular space] -> Glycerol 3-phosphate [cytosol] + H+ [cytosol]
   Genes: BGGIACJH_04742

66. Glycine betaine transport via ABC system (GLYBabc)
   ATP [cytosol] + Glycine betaine [extracellular space] + H2O [cytosol] -> ADP [cytosol] + Glycine betaine [cytosol] + H+ [cytosol] + Phosphate [cytosol]
   Genes: BGGIACJH_01412 or BGGIACJH_01413 or BGGIACJH_01712 or BGGIACJH_04458 or (BGGIACJH_01410 and BGGIACJH_01411 and BGGIACJH_01413)

67. Sn-Glycerol 3-phosphate transport via ABC system (GLYC3Pabc), EC 3.6.3.20
   ATP [cytosol] + Glycerol 3-phosphate [extracellular space] + H2O [cytosol] -> ADP [cytosol] + Glycerol 3-phosphate [cytosol] + H+ [cytosol] + Phosphate [cytosol]
   Genes: BGGIACJH_03549 or (BGGIACJH_00173 and BGGIACJH_01402)

68. Glycerol-3-phosphate : phosphate antiporter (GLYC3Pt6)
   Glycerol 3-phosphate [extracellular space] + Phosphate [cytosol] -> Glycerol 3-phosphate [cytosol] + Phosphate [extracellular space]
   Genes: BGGIACJH_04742

69. Gly-Cys ABC transporters (GLYCYSabc)
   ATP [cytosol] + Gly-Cys [extracellular space] + H2O [cytosol] -> ADP [cytosol] + Gly-Cys [cytosol] + Phosphate [cytosol]
   Genes: BGGIACJH_03383

70. Dipeptide transport via ABC system gly-gln (GLYGLNtr)
   ATP [cytosol] + Gly-Gln [extracellular space] + H2O [cytosol] -> ADP [cytosol] + Gly-Gln [cytosol] + H+ [cytosol] + Phosphate [cytosol]
   Genes: BGGIACJH_03383

71. Tripeptide transport (GLYGLYGLNtr)
   ATP [cytosol] + Glycine-glycine-glutamine tripeptide [extracellular space] + H2O [cytosol] -> ADP [cytosol] + Glycine-glycine-glutamine tripeptide [cytosol] + H+ [cytosol] + Phosphate [cytosol]
   Genes: BGGIACJH_03383

72. Gly-Leu ABC transporters (GLYLEUtr)
   ATP [cytosol] + Gly-Leu [extracellular space] + H2O [cytosol] -> ADP [cytosol] + Gly-Leu [cytosol] + Phosphate [cytosol]
   Genes: BGGIACJH_03383

73. Dipeptide transport via ABC system gly-met (GLYMETtr)
   ATP [cytosol] + Gly-Met [extracellular space] + H2O [cytosol] -> ADP [cytosol] + Gly-Met [cytosol] + H+ [cytosol] + Phosphate [cytosol]
   Genes: BGGIACJH_03383

74. Gly-Phe ABC transporters (GLYPHEtr)
   ATP [cytosol] + Gly-Phe [extracellular space] + H2O [cytosol] -> ADP [cytosol] + Gly-Phe [cytosol] + Phosphate [cytosol]
   Genes: BGGIACJH_03383

75. Gly-Try ABC transporters (GLYTYRabc)
   ATP [cytosol] + Gly-Tyr [extracellular space] + H2O [cytosol] -> ADP [cytosol] + Gly-Tyr [cytosol] + Phosphate [cytosol]
   Genes: BGGIACJH_03383

76. Glycine transport via ABC system (GLYabcpp)
   ATP [cytosol] + Glycine [periplasm] + H2O [cytosol] -> ADP [cytosol] + Glycine [cytosol] + H+ [cytosol] + Phosphate [cytosol]
   Genes: BGGIACJH_01837 and BGGIACJH_01838 and BGGIACJH_01839 and BGGIACJH_01840

77. Glutathione transport (GTHRDt2_1)
   ATP [cytosol] + Reduced glutathione [extracellular space] + H2O [cytosol] -> ADP [cytosol] + Reduced glutathione [cytosol] + H+ [cytosol] + Phosphate [cytosol]
   Genes: BGGIACJH_00134 or BGGIACJH_01098 or (BGGIACJH_00134 and BGGIACJH_04104) or (BGGIACJH_00743 and BGGIACJH_01844) or (BGGIACJH_01844 and BGGIACJH_04058)

78. L-gulonate transport (GULNLtex)
   L-gulonate [extracellular space] <-> L-gulonate [periplasm]
   Genes: BGGIACJH_00342 or BGGIACJH_01250 or BGGIACJH_03246

79. H2s transport (diffusion) (H2St1)
   Hydrogen sulfide [cytosol] <-> Hydrogen sulfide [extracellular space]
   Genes: none (spontaneous)

80. Mercury transport (HGt)
   Mercury charged 2 [extracellular space] <-> Mercury charged 2 [cytosol]

81. L-histidine transport via ABC system (HISabc), EC 3.6.3.21
   ATP [cytosol] + H2O [cytosol] + L-Histidine [extracellular space] -> ADP [cytosol] + H+ [cytosol] + L-Histidine [cytosol] + Phosphate [cytosol]
   Genes: BGGIACJH_00394 or BGGIACJH_01843 or BGGIACJH_02396 or BGGIACJH_04057 or BGGIACJH_04058

82. Hydroquinone transport inout via proton symport (HQNt6)
   H+ [extracellular space] + Hydroquinone [extracellular space] <-> H+ [cytosol] + Hydroquinone [cytosol]

83. Indoleacetaldehyde transport  extracellular (ID3ACALDt)
   Indole 3 acetaldehyde [cytosol] <-> Indole 3 acetaldehyde [extracellular space]

84. L-isoleucine transport via ABC system (ILEabc)
   ATP [cytosol] + H2O [cytosol] + L-Isoleucine [extracellular space] -> ADP [cytosol] + H+ [cytosol] + L-Isoleucine [cytosol] + Phosphate [cytosol]
   Genes: BGGIACJH_01843 or BGGIACJH_04057 or BGGIACJH_04058 or (BGGIACJH_02414 and BGGIACJH_02416 and BGGIACJH_02417)

85. Inositol transport in via ABC transport (INSTabc)
   ATP [cytosol] + H2O [cytosol] + Myo-Inositol [extracellular space] -> ADP [cytosol] + H+ [cytosol] + Myo-Inositol [cytosol] + Phosphate [cytosol]
   Genes: BGGIACJH_04073

86. Inositol transport in via proton symport (INSTt2)
   H+ [extracellular space] + Myo-Inositol [extracellular space] -> H+ [cytosol] + Myo-Inositol [cytosol]
   Genes: BGGIACJH_03555

87. Inosine transport in via proton symport (INSt2)
   H+ [extracellular space] + Inosine [extracellular space] -> H+ [cytosol] + Inosine [cytosol]
   Genes: BGGIACJH_02856